Pentose and glucuronate interconversions in Enterococcus faecalis FA2 2
Subsystem of AGORA2 Enterococcus faecalis FA2 2, a genome-scale metabolic model of Enterococcus faecalis FA2 2, version 2.01. It holds 6 reactions and 7 genes.

reaction | equation | compartment | EC | gene rule | PMID
ABTOXy: L-arabinitol:NADP oxidoreductase | L-arabinitol + Nicotinamide adenine dinucleotide phosphate ⇌ L-arabinose + proton + Nicotinamide adenine dinucleotide phosphate - reduced | cytosol | 1.1.1.21 | UCI_RS07825 or UCI_RS10325 | -
MNNH: D-mannonate hydrolyase | D-Mannonate → 2-Dehydro-3-deoxy-D-gluconate + Water | cytosol | 4.2.1.8 | UCI_RS06675 | -
DDGLK: 2-dehydro-3-deoxygluconokinase | 2-Dehydro-3-deoxy-D-gluconate + ATP → 2-Dehydro-3-deoxy-D-gluconate 6-phosphate + ADP + proton | cytosol | 2.7.1.178, 2.7.1.45 | UCI_RS05355 | -
RB5PE: L-ribulose-5-phosphate 3-epimerase | L-Ribulose 5-phosphate ⇌ L-Xylulose 5-phosphate | cytosol | 5.1.3.22, 5.-.-.- | 1158622.3.647_38.peg | -
RBP4E: L-ribulose-phosphate 4-epimerase | L-Ribulose 5-phosphate ⇌ D-xylulose 5-phosphate(2-) | cytosol | 5.1.3.4 | UCI_RS10295 | -
RMK2: Rhamnulokinase | ATP + L-xylulose ⇌ ADP + proton + L-Xylulose 1-phosphate | cytosol | 2.7.1.5 | UCI_RS05395 | -

Genes: UCI_RS07825, UCI_RS10325, UCI_RS05355, UCI_RS06675, 1158622.3.647_38.peg, UCI_RS10295, UCI_RS05395